One subsystem of Path2Models BMID000000142608, a genome-scale metabolic model of Listeria monocytogenes 07PF0776: 19 reactions and 20 genes.
The model assigns no subsystems; reactions are grouped by the KEGG pathway of their KEGG reaction, so a group may be only a fragment of its pathway. Arrows are two-way because the pipeline did not curate directions.

reaction | equation | compartment | EC | gene rule | PMID
oxalosuccinate carboxy-lyase (2-oxoglutarate-forming) | H(+) + oxalatosuccinate(3-) <=> CO(2) + 2-oxoglutarate | intracellular | 1.1.1.41, 1.1.1.42, 4.1.1.- | MUO_08060 | -
Isocitrate:NAD+ oxidoreductase (decarboxylating) | NAD(+) + isocitrate(3-) <=> NADH(2-) + CO(2) + 2-oxoglutarate | intracellular | 1.1.1.286, 1.1.1.41 | MUO_08060 | -
2-oxoglutarate:ferredoxin oxidoreductase (decarboxylating) | 2 H(+) + CO(2) + 2 reduced ferredoxin + succinyl-CoA(5-) <=> CoA + 2 oxidized ferredoxin + 2-oxoglutarate | intracellular | 1.2.7.3 | MUO_05550 or MUO_07075 | -
R00621 | 2 H(+) + 2-oxoglutarate + Thiamine diphosphate <=> CO(2) + 3-Carboxy-1-hydroxypropyl-ThPP | intracellular | 1.2.4.2 | MUO_05550 or MUO_07075 | -
R03316 | [Dihydrolipoyllysine-residue succinyltransferase] S-succinyldihydrolipoyllysine + Thiamine diphosphate <=> 3-Carboxy-1-hydroxypropyl-ThPP + Enzyme N6-(lipoyl)lysine | intracellular | 1.2.4.2 | MUO_05550 or MUO_07075 | -
R03270 | H(+) + [Dihydrolipoyllysine-residue acetyltransferase] S-acetyldihydrolipoyllysine + Thiamine diphosphate <=> 2-Hydroxyethyl-ThPP + Enzyme N6-(lipoyl)lysine | intracellular | 1.2.4.1 | MUO_05535 or MUO_05540 or MUO_05545 or MUO_05550 or MUO_07075 | -
pyruvate:thiamin diphosphate acetaldehydetransferase (decarboxylating) | H(+) + H(+) + pyruvate + Thiamine diphosphate <=> CO(2) + 2-Hydroxyethyl-ThPP | intracellular | 1.2.4.1, 2.2.1.6, 4.1.1.1 | MUO_05535 or MUO_05540 or MUO_10140 or MUO_10145 or MUO_10255 or MUO_05545 or MUO_05550 or MUO_07075 | -
pyruvate:ferredoxin 2-oxidoreductase (CoA-acetylating) | H(+) + CO(2) + reduced ferredoxin + acetyl-CoA(4-) <=> CoA + oxidized ferredoxin + pyruvate | intracellular | 1.2.7.-, 1.2.7.1 | MUO_05535 or MUO_05540 or MUO_05545 or MUO_05550 or MUO_07075 or MUO_07255 or MUO_09835 or MUO_04405 | -
Pyruvate:carbon-dioxide ligase (ADP-forming) | pyruvate + ATP + bicarbonate <=> H(+) + oxaloacetate + ADP + phosphate | intracellular | 6.4.1.1 | MUO_05615 | -
acetyl-CoA:oxaloacetate C-acetyltransferase (thioester-hydrolysing) | H2O + acetyl-CoA(4-) + oxaloacetate <=> H(+) + CoA + citrate | intracellular | 2.3.3.1, 2.3.3.3, 4.1.3.7 | MUO_08065 | -
citrate hydro-lyase (cis-aconitate-forming) | H2O + cis-aconitate(3-) <=> citrate | intracellular | 4.2.1.3, 4.2.1.4 | MUO_08430 | -
acetyl-CoA:oxaloacetate C-acetyltransferase [(pro-S)-carboxymethyl-forming, ADP-phosphorylating] | CoA + citrate + ATP <=> acetyl-CoA(4-) + oxaloacetate + ADP + phosphate | intracellular | 2.3.3.8, 4.1.3.6 | MUO_08065 | -
acetyl-CoA:enzyme N6-(dihydrolipoyl)lysine S-acetyltransferase | dihydrolipoylprotein + acetyl-CoA(4-) <=> CoA + [Dihydrolipoyllysine-residue acetyltransferase] S-acetyldihydrolipoyllysine | intracellular | 2.3.1.12 | MUO_05545 or MUO_05535 or MUO_05540 or MUO_05550 or MUO_07075 | -
enzyme N6-(dihydrolipoyl)lysine:NAD+ oxidoreductase | H(+) + NADH(2-) + Enzyme N6-(lipoyl)lysine <=> dihydrolipoylprotein + NAD(+) | intracellular | 1.8.1.4 | MUO_05550 or MUO_07075 or MUO_07080 or MUO_07085 or MUO_07090 or MUO_05535 or MUO_05540 or MUO_05545 | -
succinyl-CoA:enzyme N6-(dihydrolipoyl)lysine S-succinyltransferase | dihydrolipoylprotein + succinyl-CoA(5-) <=> CoA + [Dihydrolipoyllysine-residue succinyltransferase] S-succinyldihydrolipoyllysine | intracellular | 2.3.1.61 | MUO_05550 or MUO_07075 | -
Isocitrate:NADP+ oxidoreductase | H(+) + oxalatosuccinate(3-) + NADPH <=> NADP(+) + isocitrate(3-) | intracellular | 1.1.1.42 | MUO_08060 | -
isocitrate hydro-lyase (cis-aconitate-forming) | H2O + cis-aconitate(3-) <=> isocitrate(3-) | intracellular | 4.2.1.3 | MUO_08430 | -
Succinate:ubiquinone oxidoreductase | succinate(2-) + Ubiquinone <=> Ubiquinol + fumarate(2-) | intracellular | 1.3.5.1 | MUO_01965 | -
(S)-malate hydro-lyase (fumarate-forming) | H2O + fumarate(2-) <=> (S)-malate | intracellular | 4.2.1.2 | MUO_11420 | -

Genes: MUO_05535, MUO_05540, MUO_10140, MUO_10145, MUO_10255, MUO_05545, MUO_05550, MUO_07075, MUO_07080, MUO_07085, MUO_07090, MUO_08060, MUO_11420, MUO_08430, MUO_08065, MUO_05615, MUO_07255, MUO_09835, MUO_04405, MUO_01965

Subsystem: Citrate cycle (TCA cycle)